# Metabolic pathways - Mariluticola halotolerans (part 3 of 7)
KEGG pathway mhar01100
Organism: Mariluticola halotolerans (Prokaryotes > Bacteria > Alphaproteobacteria > Mariluticola)
Derived from the reference map by orthology, which does not show that the pathway is active here.

Assimilatory nitrate reduction, nitrate => ammonia (module M00531, complete in this genome)
(2) Nitrite <=> Ammonia. Ammonia + 3 NAD+ + 2 H2O <=> Nitrite + 3 NADH + 3 H+ (R00787, EC 1.7.1.4). Catalysed by nitrite reductase [NAD(P)H] small subunit: nirD (L1P08_15590); nitrite reductase [NAD(P)H] large subunit: nirB (L1P08_15585). Alternatively: Ammonia + 3 NADP+ + 2 H2O <=> Nitrite + 3 NADPH + 3 H+ (R00789, EC 1.7.1.4). Catalysed by nitrite reductase [NAD(P)H] small subunit: nirD; nitrite reductase [NAD(P)H] large subunit: nirB.

Arginine biosynthesis, ornithine => arginine (module M00844, complete in this genome)
(1) Carbamoyl phosphate + L-Ornithine <=> L-Citrulline. Carbamoyl phosphate + L-Ornithine <=> Orthophosphate + L-Citrulline (R01398, EC 2.1.3.3). Catalysed by ornithine carbamoyltransferase: argF (L1P08_08460).
(2) L-Citrulline + L-Aspartate <=> N-(L-Arginino)succinate. ATP + L-Citrulline + L-Aspartate <=> AMP + Diphosphate + N-(L-Arginino)succinate (R01954, EC 6.3.4.5). Catalysed by argininosuccinate synthase: L1P08_11505.
(3) N-(L-Arginino)succinate <=> L-Arginine + Fumarate. N-(L-Arginino)succinate <=> Fumarate + L-Arginine (R01086, EC 4.3.2.1). Catalysed by argininosuccinate lyase: argH (L1P08_12455).

Cysteine biosynthesis, serine => cysteine (module M00021, complete in this genome)
(1) L-Serine <=> O-Acetyl-L-serine. L-Serine + Acetyl-CoA <=> O-Acetyl-L-serine + CoA (R00586, EC 2.3.1.30). Catalysed by serine O-acetyltransferase: cysE (L1P08_04990).
(2) O-Acetyl-L-serine + Hydrogen sulfide <=> L-Cysteine. O-Acetyl-L-serine + Hydrogen sulfide <=> L-Cysteine + Acetate (R00897, EC 2.5.1.47). Catalysed by cysteine synthase: L1P08_06160.

Polyamine biosynthesis, arginine => ornithine => putrescine (module M00134, complete in this genome)
(1) L-Arginine <=> L-Ornithine. L-Arginine + H2O <=> L-Ornithine + Urea (R00551, EC 3.5.3.1). Catalysed by arginase: rocF (L1P08_15295).
(2) L-Ornithine <=> Putrescine. L-Ornithine <=> Putrescine + CO2 (R00670, EC 4.1.1.17). Catalysed by ornithine decarboxylase: L1P08_04560.

Glutathione biosynthesis, glutamate => glutathione (module M00118, complete in this genome)
(1) L-Glutamate <=> gamma-L-Glutamyl-L-cysteine. ATP + L-Glutamate + L-Cysteine <=> ADP + Orthophosphate + gamma-L-Glutamyl-L-cysteine (R00894, EC 6.3.2.2). Catalysed by glutamate---cysteine ligase: L1P08_07720.
(2) gamma-L-Glutamyl-L-cysteine <=> Glutathione. ATP + gamma-L-Glutamyl-L-cysteine + Glycine <=> ADP + Orthophosphate + Glutathione (R00497, EC 6.3.2.3). Catalysed by glutathione synthase: gshB (L1P08_10900).

CAM (Crassulacean acid metabolism), light (module M00169, complete in this genome)
(1) (S)-Malate <=> Pyruvate + CO2. (S)-Malate + NADP+ <=> Pyruvate + CO2 + NADPH + H+ (R00216, EC 1.1.1.40). Catalysed by malate dehydrogenase (oxaloacetate-decarboxylating)(NADP+): L1P08_04205.
(2) Pyruvate <=> Phosphoenolpyruvate. ATP + Pyruvate + Orthophosphate <=> AMP + Phosphoenolpyruvate + Diphosphate (R00206, EC 2.7.9.1). Catalysed by pyruvate, orthophosphate dikinase: L1P08_07435.

Proline degradation, proline => glutamate (module M00970, complete in this genome)
(1) L-Proline <=> (S)-1-Pyrroline-5-carboxylate. L-Proline + Quinone <=> (S)-1-Pyrroline-5-carboxylate + Hydroquinone (R01253, EC 1.5.5.2). Catalysed by RHH-type transcriptional regulator, proline utilization regulon repressor / proline dehydrogenase / delta 1-pyrroline-5-carboxylate dehydrogenase: putA (L1P08_15285).
(2) (S)-1-Pyrroline-5-carboxylate <=> L-Glutamate 5-semialdehyde. L-Glutamate 5-semialdehyde <=> (S)-1-Pyrroline-5-carboxylate + H2O (R03314). Non-enzymatic.
(3) L-Glutamate 5-semialdehyde <=> L-Glutamate. L-Glutamate 5-semialdehyde + NADP+ + H2O <=> L-Glutamate + NADPH + H+ (R13148, EC 1.2.1.88). Catalysed by RHH-type transcriptional regulator, proline utilization regulon repressor / proline dehydrogenase / delta 1-pyrroline-5-carboxylate dehydrogenase: putA.

UDP-GlcA/GalA biosynthesis, UDP-Glc => UDP-GlcA => UDP-GalA (module M00999, complete in this genome)
(1) UDP-glucose <=> UDP-glucuronate. UDP-glucose + H2O + 2 NAD+ <=> UDP-glucuronate + 2 NADH + 2 H+ (R00286, EC 1.1.1.22). Catalysed by UDPglucose 6-dehydrogenase: L1P08_15990.
(2) UDP-glucuronate <=> UDP-D-galacturonate (R01385, EC 5.1.3.6). Catalysed by UDP-glucuronate 4-epimerase: L1P08_15985.

Cobalamin biosynthesis, anaerobic, uroporphyrinogen III => sirohydrochlorin => cobyrinate a,c-diamide (module M00924, partly present)
(1) Uroporphyrinogen III <=> Precorrin 2. 2 S-Adenosyl-L-methionine + Uroporphyrinogen III <=> 2 S-Adenosyl-L-homocysteine + Precorrin 2 (R03194, EC 2.1.1.107). Catalysed by uroporphyrin-III C-methyltransferase / precorrin-2 dehydrogenase / sirohydrochlorin ferrochelatase: cysG (L1P08_05520), cysG (L1P08_15600); uroporphyrin-III C-methyltransferase: cobA (L1P08_09275).
(2) Precorrin 2 <=> Sirohydrochlorin. Precorrin 2 + NAD+ <=> Sirohydrochlorin + NADH + H+ (R03947, EC 1.3.1.76). Catalysed by uroporphyrin-III C-methyltransferase / precorrin-2 dehydrogenase / sirohydrochlorin ferrochelatase: cysG.
(3) Sirohydrochlorin <=> Cobalt-sirohydrochlorin. Sirohydrochlorin + Cobalt ion <=> Cobalt-sirohydrochlorin + 2 H+ (R05807, EC 4.99.1.3). Catalysed by sirohydrochlorin cobaltochelatase: L1P08_09315.
(4) Cobalt-sirohydrochlorin <=> Cobalt-factor III. Cobalt-sirohydrochlorin + S-Adenosyl-L-methionine <=> Cobalt-factor III + S-Adenosyl-L-homocysteine (R05808, EC 2.1.1.151). Catalysed by precorrin-2/cobalt-factor-2 C20-methyltransferase: cobI (L1P08_09300).
(5) Cobalt-factor III <=> Cobalt-precorrin 4. S-Adenosyl-L-methionine + Cobalt-factor III + Reduced acceptor <=> S-Adenosyl-L-homocysteine + Cobalt-precorrin 4 + Acceptor (R11580, EC 2.1.1.272). Catalysed by cobalt-precorrin 5A hydrolase / cobalt-factor III methyltransferase / precorrin-3B C17-methyltransferase: cobJ (L1P08_09295).
(6) Cobalt-precorrin 4 <=> Cobalt-precorrin 5A. Cobalt-precorrin 4 + S-Adenosyl-L-methionine <=> Cobalt-precorrin 5A + S-Adenosyl-L-homocysteine (R05810, EC 2.1.1.271). Catalysed by precorrin-4/cobalt-precorrin-4 C11-methyltransferase: cobM (L1P08_09290).
(7) Cobalt-precorrin 5A <=> Cobalt-precorrin 5B. Cobalt-precorrin 5A + H2O <=> Cobalt-precorrin 5B + Acetaldehyde (R07772, EC 3.7.1.12). Catalysed by cobalt-precorrin 5A hydrolase / cobalt-factor III methyltransferase / precorrin-3B C17-methyltransferase: cobJ.
(8) Cobalt-precorrin 5B <=> Cobalt-precorrin 6. Cobalt-precorrin 5B + S-Adenosyl-L-methionine <=> Cobalt-precorrin 6 + S-Adenosyl-L-homocysteine (R07773, EC 2.1.1.195). Catalysed by cobalt-precorrin-5B (C1)-methyltransferase: L1P08_09280.
(9) Cobalt-precorrin 6 <=> Cobalt-dihydro-precorrin 6. Cobalt-precorrin 6 + NADH + H+ <=> Cobalt-dihydro-precorrin 6 + NAD+ (R05812, EC 1.3.1.106). Catalysed by precorrin-6A/cobalt-precorrin-6A reductase: L1P08_09285.
(10) Cobalt-dihydro-precorrin 6 <=> Cobalt-precorrin 7. Cobalt-dihydro-precorrin 6 + S-Adenosyl-L-methionine <=> Cobalt-precorrin 7 + S-Adenosyl-L-homocysteine + CO2 (R07774, EC 2.1.1.196). Catalysed by precorrin-6B C5,15-methyltransferase / cobalt-precorrin-6B C5,C15-methyltransferase: cbiE (L1P08_09305).
(11) Cobalt-precorrin 7 <=> Cobalt-precorrin 8. Cobalt-precorrin 7 + S-Adenosyl-L-methionine <=> Cobalt-precorrin 8 + S-Adenosyl-L-homocysteine (R07775, EC 2.1.1.289). Catalysed by precorrin-6B C5,15-methyltransferase / cobalt-precorrin-6B C5,C15-methyltransferase: cbiE.
(12) Cobalt-precorrin 8 <=> Cobyrinate (R05814, EC 5.4.99.60). Catalysed by precorrin-8X/cobalt-precorrin-8 methylmutase: L1P08_09310.
(13) Cobyrinate <=> Cob(II)yrinate a,c diamide. Cobyrinate + 2 L-Glutamine + 2 ATP + 2 H2O <=> Cob(II)yrinate a,c diamide + 2 L-Glutamate + 2 ADP + 2 Orthophosphate (R05815, EC 6.3.5.11). Catalysed by cobyrinic acid a,c-diamide synthase: L1P08_09270.

Tetrahydrofolate biosynthesis, GTP => THF (module M00126, partly present)
(1) GTP <=> Formamidopyrimidine nucleoside triphosphate. GTP + H2O <=> Formamidopyrimidine nucleoside triphosphate (R00428, EC 3.5.4.16). Catalysed by GTP cyclohydrolase IA: folE (L1P08_04945).
(2) Formamidopyrimidine nucleoside triphosphate <=> 2,5-Diaminopyrimidine nucleoside triphosphate. Formamidopyrimidine nucleoside triphosphate + H2O <=> 2,5-Diaminopyrimidine nucleoside triphosphate + Formate (R05046, EC 3.5.4.16). Catalysed by GTP cyclohydrolase IA: folE.
(3) 2,5-Diaminopyrimidine nucleoside triphosphate <=> 2,5-Diamino-6-(5'-triphosphoryl-3',4'-trihydroxy-2'-oxopentyl)-amino-4-oxopyrimidine (R05048, EC 3.5.4.16). Catalysed by GTP cyclohydrolase IA: folE.
(4) 2,5-Diamino-6-(5'-triphosphoryl-3',4'-trihydroxy-2'-oxopentyl)-amino-4-oxopyrimidine <=> 7,8-Dihydroneopterin 3'-triphosphate. 7,8-Dihydroneopterin 3'-triphosphate + H2O <=> 2,5-Diamino-6-(5'-triphosphoryl-3',4'-trihydroxy-2'-oxopentyl)-amino-4-oxopyrimidine (R04639, EC 3.5.4.16). Catalysed by GTP cyclohydrolase IA: folE.
(5) 7,8-Dihydroneopterin 3'-triphosphate <=> Dihydroneopterin phosphate. Reaction R04638. No gene is listed for this step.
(6) Dihydroneopterin phosphate <=> 7,8-Dihydroneopterin. Reaction R04621. No gene is listed for this step.
(7) 7,8-Dihydroneopterin <=> 6-(Hydroxymethyl)-7,8-dihydropterin. 7,8-Dihydroneopterin <=> Glycolaldehyde + 6-(Hydroxymethyl)-7,8-dihydropterin (R03504, EC 4.1.2.25). Catalysed by 7,8-dihydroneopterin aldolase/epimerase/oxygenase: folB (L1P08_04515).
(8) 6-(Hydroxymethyl)-7,8-dihydropterin <=> 6-Hydroxymethyl-7,8-dihydropterin diphosphate. ATP + 6-(Hydroxymethyl)-7,8-dihydropterin <=> AMP + 6-Hydroxymethyl-7,8-dihydropterin diphosphate (R03503, EC 2.7.6.3). Catalysed by 2-amino-4-hydroxy-6-hydroxymethyldihydropteridine diphosphokinase: folK (L1P08_04520).
(9) From the product of step 7: 6-(Hydroxymethyl)-7,8-dihydropterin <=> Dihydropteroate. 6-(Hydroxymethyl)-7,8-dihydropterin + 4-Aminobenzoate <=> Dihydropteroate + H2O (R03066, EC 2.5.1.15). Catalysed by dihydropteroate synthase: folP (L1P08_04510).
(10) From the product of step 8: 6-Hydroxymethyl-7,8-dihydropterin diphosphate <=> Dihydropteroate. 6-Hydroxymethyl-7,8-dihydropterin diphosphate + 4-Aminobenzoate <=> Diphosphate + Dihydropteroate (R03067, EC 2.5.1.15). Catalysed by dihydropteroate synthase: folP.
(11) Dihydropteroate <=> Dihydrofolate. ATP + Dihydropteroate + L-Glutamate <=> ADP + Orthophosphate + Dihydrofolate (R02237, EC 6.3.2.12, 6.3.2.17). Catalysed by dihydrofolate synthase / folylpolyglutamate synthase: L1P08_09930.
(12) Dihydrofolate <=> Tetrahydrofolate. Tetrahydrofolate + NAD+ <=> Dihydrofolate + NADH + H+ (R00936, EC 1.5.1.3). Catalysed by dihydrofolate reductase: L1P08_01190. Alternatively: Tetrahydrofolate + NADP+ <=> Dihydrofolate + NADPH + H+ (R00939, EC 1.5.1.3). Catalysed by dihydrofolate reductase: L1P08_01190.

Histidine biosynthesis, PRPP => histidine (module M00026, partly present)
(1) 5-Phospho-alpha-D-ribose 1-diphosphate <=> 1-(5-Phospho-D-ribosyl)-ATP. 1-(5-Phospho-D-ribosyl)-ATP + Diphosphate <=> ATP + 5-Phospho-alpha-D-ribose 1-diphosphate (R01071, EC 2.4.2.17). Catalysed by ATP phosphoribosyltransferase: hisG (L1P08_07860); ATP phosphoribosyltransferase regulatory subunit: L1P08_07865.
(2) 1-(5-Phospho-D-ribosyl)-ATP <=> Phosphoribosyl-AMP. 1-(5-Phospho-D-ribosyl)-ATP + H2O <=> Phosphoribosyl-AMP + Diphosphate (R04035, EC 3.6.1.31). Catalysed by phosphoribosyl-ATP pyrophosphohydrolase: L1P08_10800.
(3) Phosphoribosyl-AMP <=> 5-(5-Phospho-D-ribosylaminoformimino)-1-(5-phosphoribosyl)-imidazole-4-carboxamide. Phosphoribosyl-AMP + H2O <=> 5-(5-Phospho-D-ribosylaminoformimino)-1-(5-phosphoribosyl)-imidazole-4-carboxamide (R04037, EC 3.5.4.19). Catalysed by phosphoribosyl-AMP cyclohydrolase: hisI (L1P08_04950).
(4) 5-(5-Phospho-D-ribosylaminoformimino)-1-(5-phosphoribosyl)-imidazole-4-carboxamide <=> N-(5'-Phospho-D-1'-ribulosylformimino)-5-amino-1-(5''-phospho-D-ribosyl)-4-imidazolecarboxamide (R04640, EC 5.3.1.16). Catalysed by phosphoribosylformimino-5-aminoimidazole carboxamide ribotide isomerase: hisA (L1P08_10790).
(5) N-(5'-Phospho-D-1'-ribulosylformimino)-5-amino-1-(5''-phospho-D-ribosyl)-4-imidazolecarboxamide <=> D-erythro-1-(Imidazol-4-yl)glycerol 3-phosphate. N-(5'-Phospho-D-1'-ribulosylformimino)-5-amino-1-(5''-phospho-D-ribosyl)-4-imidazolecarboxamide + L-Glutamine <=> D-erythro-1-(Imidazol-4-yl)glycerol 3-phosphate + 1-(5'-Phosphoribosyl)-5-amino-4-imidazolecarboxamide + L-Glutamate (R04558, EC 4.3.2.10). Catalysed by imidazole glycerol-phosphate synthase subunit HisF: hisF (L1P08_10795); imidazole glycerol-phosphate synthase subunit HisH: hisH (L1P08_10785).
(6) D-erythro-1-(Imidazol-4-yl)glycerol 3-phosphate <=> 3-(Imidazol-4-yl)-2-oxopropyl phosphate. D-erythro-1-(Imidazol-4-yl)glycerol 3-phosphate <=> 3-(Imidazol-4-yl)-2-oxopropyl phosphate + H2O (R03457, EC 4.2.1.19). Catalysed by imidazoleglycerol-phosphate dehydratase: hisB (L1P08_10775).
(7) 3-(Imidazol-4-yl)-2-oxopropyl phosphate <=> L-Histidinol phosphate. L-Histidinol phosphate + 2-Oxoglutarate <=> 3-(Imidazol-4-yl)-2-oxopropyl phosphate + L-Glutamate (R03243, EC 2.6.1.9). Catalysed by histidinol-phosphate aminotransferase: hisC (L1P08_12390).
(8) L-Histidinol phosphate <=> L-Histidinol. Reaction R03013. No gene is listed for this step.
(9) L-Histidinol <=> L-Histidinal. L-Histidinol + NAD+ <=> L-Histidinal + NADH + H+ (R03012, EC 1.1.1.23). Catalysed by histidinol dehydrogenase: hisD (L1P08_08195).
(10) L-Histidinal <=> L-Histidine. L-Histidinal + H2O + NAD+ <=> L-Histidine + NADH + H+ (R01163, EC 1.1.1.23). Catalysed by histidinol dehydrogenase: hisD.

Cobalamin biosynthesis, cobyrinate a,c-diamide => cobalamin (module M00122, partly present)
(1) Cob(II)yrinate a,c diamide <=> Adenosyl cobyrinate a,c diamide. 2 ATP + 2 Cob(II)yrinate a,c diamide + [Reduced NADPH---hemoprotein reductase] <=> 2 Triphosphate + 2 Adenosyl cobyrinate a,c diamide + [Oxidized NADPH---hemoprotein reductase] (R12184, EC 2.5.1.17). Catalysed by cob(I)alamin adenosyltransferase: L1P08_12480; cob(I)alamin adenosyltransferase: cobO (L1P08_09350).
(2) Adenosyl cobyrinate a,c diamide <=> Adenosyl cobyrinate hexaamide. Adenosyl cobyrinate a,c diamide + 4 L-Glutamine + 4 ATP + 4 H2O <=> Adenosyl cobyrinate hexaamide + 4 L-Glutamate + 4 Orthophosphate + 4 ADP (R05225, EC 6.3.5.10). Catalysed by adenosylcobyric acid synthase: L1P08_09265.
(3) Adenosyl cobyrinate hexaamide <=> Adenosyl cobinamide. ATP + Adenosyl cobyrinate hexaamide + (R)-1-Aminopropan-2-ol <=> ADP + Orthophosphate + Adenosyl cobinamide (R07302, EC 6.3.1.10). Catalysed by adenosylcobinamide-phosphate synthase: cbiB (L1P08_09260).
(4) Adenosyl cobinamide <=> Adenosyl cobinamide phosphate. Adenosyl cobinamide + ATP <=> Adenosyl cobinamide phosphate + ADP (R05221, EC 2.7.1.156). Catalysed by adenosylcobinamide kinase / adenosylcobinamide-phosphate guanylyltransferase: cobU (L1P08_09250). Alternatively: Adenosyl cobinamide + GTP <=> Adenosyl cobinamide phosphate + GDP (R06558, EC 2.7.1.156). Catalysed by adenosylcobinamide kinase / adenosylcobinamide-phosphate guanylyltransferase: cobU.
* Alternative to steps 3-4: Adenosyl cobyrinate hexaamide <=> Adenosyl cobinamide phosphate. Adenosyl cobyrinate hexaamide + D-1-Aminopropan-2-ol O-phosphate + ATP <=> Adenosyl cobinamide phosphate + ADP + Orthophosphate (R06529, EC 6.3.1.10). Catalysed by adenosylcobinamide-phosphate synthase: cbiB.
(5) Adenosyl cobinamide phosphate <=> Adenosine-GDP-cobinamide. Adenosyl cobinamide phosphate + GTP <=> Adenosine-GDP-cobinamide + Diphosphate (R05222, EC 2.7.7.62). Catalysed by adenosylcobinamide kinase / adenosylcobinamide-phosphate guanylyltransferase: cobU.
(6) New starting compound: Dimethylbenzimidazole <=> N1-(5-Phospho-alpha-D-ribosyl)-5,6-dimethylbenzimidazole. Nicotinate D-ribonucleotide + Dimethylbenzimidazole <=> Nicotinate + N1-(5-Phospho-alpha-D-ribosyl)-5,6-dimethylbenzimidazole + H+ (R04148, EC 2.4.2.21). Catalysed by nicotinate-nucleotide--dimethylbenzimidazole phosphoribosyltransferase: cobT (L1P08_02020).
(7) N1-(5-Phospho-alpha-D-ribosyl)-5,6-dimethylbenzimidazole <=> alpha-Ribazole. Reaction R04594. No gene is listed for this step.
(8) Adenosine-GDP-cobinamide + alpha-Ribazole <=> Cobamide coenzyme. Cobamide coenzyme + GMP <=> Adenosine-GDP-cobinamide + alpha-Ribazole (R05223, EC 2.7.8.26). Catalysed by adenosylcobinamide-GDP ribazoletransferase: L1P08_02015.

Cobalamin biosynthesis, aerobic, uroporphyrinogen III => precorrin 2 => cobyrinate a,c-diamide (module M00925, partly present)
(1) Uroporphyrinogen III <=> Precorrin 2. Reaction R03194 (cysG, cobA), as in step 1 of module M00924.
(2) Precorrin 2 <=> Precorrin 3A. S-Adenosyl-L-methionine + Precorrin 2 <=> S-Adenosyl-L-homocysteine + Precorrin 3A + H+ (R03948, EC 2.1.1.130). Catalysed by precorrin-2/cobalt-factor-2 C20-methyltransferase: cobI.
(3) Precorrin 3A <=> Precorrin 3B. Reaction R05217. No gene is listed for this step.
(4) Precorrin 3B <=> Precorrin 4. S-Adenosyl-L-methionine + Precorrin 3B <=> S-Adenosyl-L-homocysteine + Precorrin 4 (R05180, EC 2.1.1.131). Catalysed by cobalt-precorrin 5A hydrolase / cobalt-factor III methyltransferase / precorrin-3B C17-methyltransferase: cobJ.
(5) Precorrin 4 <=> Precorrin 5. S-Adenosyl-L-methionine + Precorrin 4 <=> S-Adenosyl-L-homocysteine + Precorrin 5 (R05181, EC 2.1.1.133). Catalysed by precorrin-4/cobalt-precorrin-4 C11-methyltransferase: cobM.
(6) Precorrin 5 <=> Precorrin 6X. Reaction R05219. No gene is listed for this step.
(7) Precorrin 6X <=> Precorrin 6Y. Precorrin 6Y + NADP+ <=> Precorrin 6X + NADPH + H+ (R05150, EC 1.3.1.54). Catalysed by precorrin-6A/cobalt-precorrin-6A reductase: L1P08_09285.
(8) Precorrin 6Y <=> Precorrin 8X. 2 S-Adenosyl-L-methionine + Precorrin 6Y <=> 2 S-Adenosyl-L-homocysteine + Precorrin 8X + CO2 (R05149, EC 2.1.1.132). Catalysed by precorrin-6B C5,15-methyltransferase / cobalt-precorrin-6B C5,C15-methyltransferase: cbiE.
(9) Precorrin 8X <=> Hydrogenobyrinate (R05177, EC 5.4.99.61). Catalysed by precorrin-8X/cobalt-precorrin-8 methylmutase: L1P08_09310.
(10) Hydrogenobyrinate <=> Hydrogenobyrinate a,c diamide. Hydrogenobyrinate + 2 L-Glutamine + 2 ATP + 2 H2O <=> Hydrogenobyrinate a,c diamide + 2 Orthophosphate + 2 L-Glutamate + 2 ADP (R05224, EC 6.3.5.9). Catalysed by cobyrinic acid a,c-diamide synthase: L1P08_09270.
(11) Hydrogenobyrinate a,c diamide <=> Cob(II)yrinate a,c diamide. Hydrogenobyrinate a,c diamide + Cobalt ion + ATP + H2O <=> Cob(II)yrinate a,c diamide + Orthophosphate + ADP + H+ (R05227, EC 6.6.1.2). Catalysed by cobaltochelatase CobN: cobN (L1P08_09355); cobaltochelatase CobS: cobS (L1P08_12705); cobaltochelatase CobT: cobT (L1P08_12700).

Riboflavin biosynthesis, plants and bacteria, GTP => riboflavin/FMN/FAD (module M00125, partly present)
(1) GTP <=> 2,5-Diamino-6-(5-phospho-D-ribosylamino)pyrimidin-4(3H)-one. GTP + 4 H2O <=> Formate + 2,5-Diamino-6-(5-phospho-D-ribosylamino)pyrimidin-4(3H)-one + 2 Orthophosphate (R00425, EC 3.5.4.25). Catalysed by 3,4-dihydroxy 2-butanone 4-phosphate synthase / GTP cyclohydrolase II: ribB (L1P08_15265).
(2) 2,5-Diamino-6-(5-phospho-D-ribosylamino)pyrimidin-4(3H)-one <=> 5-Amino-6-(5'-phosphoribosylamino)uracil. 2,5-Diamino-6-(5-phospho-D-ribosylamino)pyrimidin-4(3H)-one + H2O <=> 5-Amino-6-(5'-phosphoribosylamino)uracil + Ammonia (R03459, EC 3.5.4.26). Catalysed by diaminohydroxyphosphoribosylaminopyrimidine deaminase / 5-amino-6-(5-phosphoribosylamino)uracil reductase: ribD (L1P08_15255).
(3) 5-Amino-6-(5'-phosphoribosylamino)uracil <=> 5-Amino-6-(5'-phospho-D-ribitylamino)uracil. 5-Amino-6-(5'-phospho-D-ribitylamino)uracil + NADP+ <=> 5-Amino-6-(5'-phosphoribosylamino)uracil + NADPH + H+ (R03458, EC 1.1.1.193). Catalysed by diaminohydroxyphosphoribosylaminopyrimidine deaminase / 5-amino-6-(5-phosphoribosylamino)uracil reductase: ribD.
(4) 5-Amino-6-(5'-phospho-D-ribitylamino)uracil <=> 5-Amino-6-(1-D-ribitylamino)uracil. Reaction R07280. No gene is listed for this step.
(5) New starting compound: D-Ribulose 5-phosphate <=> L-3,4-Dihydroxybutan-2-one 4-phosphate. D-Ribulose 5-phosphate <=> L-3,4-Dihydroxybutan-2-one 4-phosphate + Formate (R07281, EC 4.1.99.12). Catalysed by 3,4-dihydroxy 2-butanone 4-phosphate synthase / GTP cyclohydrolase II: ribB.
(6) 5-Amino-6-(1-D-ribitylamino)uracil + L-3,4-Dihydroxybutan-2-one 4-phosphate <=> 6,7-Dimethyl-8-(D-ribityl)lumazine. 5-Amino-6-(1-D-ribitylamino)uracil + L-3,4-Dihydroxybutan-2-one 4-phosphate <=> 6,7-Dimethyl-8-(D-ribityl)lumazine + 2 H2O + Orthophosphate (R04457, EC 2.5.1.78). Catalysed by 6,7-dimethyl-8-ribityllumazine synthase: ribH (L1P08_15270).
(7) 6,7-Dimethyl-8-(D-ribityl)lumazine <=> Riboflavin. 2 6,7-Dimethyl-8-(D-ribityl)lumazine <=> Riboflavin + 5-Amino-6-(1-D-ribitylamino)uracil (R00066, EC 2.5.1.9). Catalysed by riboflavin synthase: L1P08_15260.
(8) Riboflavin <=> FMN. ATP + Riboflavin <=> ADP + FMN (R00549, EC 2.7.1.26). Catalysed by riboflavin kinase / FMN adenylyltransferase: L1P08_07820.
(9) FMN <=> FAD. ATP + FMN <=> Diphosphate + FAD (R00161, EC 2.7.7.2). Catalysed by riboflavin kinase / FMN adenylyltransferase: L1P08_07820.

Deoxyribonucleotide biosynthesis, ADP/GDP/CDP/UDP => dATP/dGTP/dCTP/dUTP (module M00053, partly present)
(1) ADP <=> dADP. dADP + Thioredoxin disulfide + H2O <=> Thioredoxin + ADP (R02017, EC 1.17.4.1). Catalysed by ribonucleoside-diphosphate reductase alpha chain: L1P08_02520.
(2) dADP <=> dATP. ATP + dADP <=> ADP + dATP (R01137, EC 2.7.4.6). Catalysed by nucleoside-diphosphate kinase: ndk.
(3) New starting compound: GDP <=> dGDP. dGDP + Thioredoxin disulfide + H2O <=> GDP + Thioredoxin (R02019, EC 1.17.4.1). Catalysed by ribonucleoside-diphosphate reductase alpha chain: L1P08_02520.
(4) dGDP <=> dGTP. ATP + dGDP <=> ADP + dGTP (R01857, EC 2.7.4.6). Catalysed by nucleoside-diphosphate kinase: ndk.
(5) New starting compound: CDP <=> dCDP. dCDP + Thioredoxin disulfide + H2O <=> Thioredoxin + CDP (R02024, EC 1.17.4.1). Catalysed by ribonucleoside-diphosphate reductase alpha chain: L1P08_02520.
(6) dCDP <=> dCTP. ATP + dCDP <=> ADP + dCTP (R02326, EC 2.7.4.6). Catalysed by nucleoside-diphosphate kinase: ndk.
(7) New starting compound: UDP <=> dUDP. dUDP + Thioredoxin disulfide + H2O <=> Thioredoxin + UDP (R02018, EC 1.17.4.1). Catalysed by ribonucleoside-diphosphate reductase alpha chain: L1P08_02520.
(8) dUDP <=> dUTP. ATP + dUDP <=> ADP + dUTP (R02331, EC 2.7.4.6). Catalysed by nucleoside-diphosphate kinase: ndk.

Heme biosynthesis, plants and bacteria, glutamate => heme (module M00121, partly present)
(1) L-Glutamate <=> L-Glutamyl-tRNA(Glu). tRNA(Glu) + L-Glutamate + ATP <=> L-Glutamyl-tRNA(Glu) + Diphosphate + AMP (R05578, EC 6.1.1.17). Catalysed by glutamyl-tRNA synthetase: gltX (L1P08_02075), gltX (L1P08_02965).
(2) L-Glutamyl-tRNA(Glu) <=> (S)-4-Amino-5-oxopentanoate. Reaction R04109. No gene is listed for this step.
(3) (S)-4-Amino-5-oxopentanoate <=> 5-Aminolevulinate. Reaction R02272. No gene is listed for this step.
(4) 5-Aminolevulinate <=> Porphobilinogen. 2 5-Aminolevulinate <=> Porphobilinogen + 2 H2O (R00036, EC 4.2.1.24). Catalysed by porphobilinogen synthase: hemB (L1P08_06635).
(5) Porphobilinogen <=> Hydroxymethylbilane. 4 Porphobilinogen + H2O <=> Hydroxymethylbilane + 4 Ammonia (R00084, EC 2.5.1.61). Catalysed by hydroxymethylbilane synthase: hemC (L1P08_11640).
(6) Hydroxymethylbilane <=> Uroporphyrinogen III. Hydroxymethylbilane <=> Uroporphyrinogen III + H2O (R03165, EC 4.2.1.75). Catalysed by uroporphyrinogen-III synthase: L1P08_11635, L1P08_13480.
(7) Uroporphyrinogen III <=> Coproporphyrinogen III. Uroporphyrinogen III <=> Coproporphyrinogen III + 4 CO2 (R03197, EC 4.1.1.37). Catalysed by uroporphyrinogen decarboxylase: hemE (L1P08_11150).
(8) Coproporphyrinogen III <=> Protoporphyrinogen IX. Coproporphyrinogen III + Oxygen <=> Protoporphyrinogen IX + 2 CO2 + 2 H2O (R03220, EC 1.3.3.3). Catalysed by coproporphyrinogen III oxidase: hemF (L1P08_15860).
(9) Protoporphyrinogen IX <=> Protoporphyrin. Protoporphyrinogen IX + 3 Acceptor <=> Protoporphyrin + 3 Reduced acceptor (R12605, EC 1.3.99.-). Catalysed by protoporphyrinogen IX oxidase: L1P08_00360, hemJ (L1P08_11155).
(10) Protoporphyrin <=> Heme. Protoporphyrin + Fe2+ <=> Heme + 2 H+ (R00310, EC 4.98.1.1). Catalysed by protoporphyrin/coproporphyrin ferrochelatase: hemH (L1P08_13330).

Pimeloyl-ACP biosynthesis, BioC-BioH pathway, malonyl-ACP => pimeloyl-ACP (module M00572, partly present)
(1) Malonyl-[acyl-carrier protein] <=> Malonyl-[acp] methyl ester. Reaction R09543. No gene is listed for this step.
(2) Malonyl-[acp] methyl ester <=> 3-Ketoglutaryl-[acp] methyl ester. Malonyl-[acp] methyl ester + Malonyl-[acyl-carrier protein] <=> 3-Ketoglutaryl-[acp] methyl ester + CO2 + Acyl-carrier protein (R10115, EC 2.3.1.179, 2.3.1.41). Catalysed by 3-oxoacyl-[acyl-carrier-protein] synthase I: fabB; 3-oxoacyl-[acyl-carrier-protein] synthase II: fabF.
(3) 3-Ketoglutaryl-[acp] methyl ester <=> 3-Hydroxyglutaryl-[acp] methyl ester. 3-Ketoglutaryl-[acp] methyl ester + NADPH + H+ <=> 3-Hydroxyglutaryl-[acp] methyl ester + NADP+ (R10116, EC 1.1.1.100). Catalysed by 3-oxoacyl-[acyl-carrier protein] reductase: L1P08_01640, fabG, L1P08_08165, L1P08_10075.
(4) 3-Hydroxyglutaryl-[acp] methyl ester <=> Enoylglutaryl-[acp] methyl ester. 3-Hydroxyglutaryl-[acp] methyl ester <=> Enoylglutaryl-[acp] methyl ester + H2O (R10117, EC 4.2.1.59). Catalysed by 3-hydroxyacyl-[acyl-carrier-protein] dehydratase: fabZ.
(5) Enoylglutaryl-[acp] methyl ester <=> Glutaryl-[acp] methyl ester. Enoylglutaryl-[acp] methyl ester + NADPH + H+ <=> Glutaryl-[acp] methyl ester + NADP+ (R10118, EC 1.3.1.10). Catalysed by enoyl-[acyl-carrier protein] reductase I: fabI.
(6) Glutaryl-[acp] methyl ester <=> 3-Ketopimeloyl-[acp] methyl ester. Glutaryl-[acp] methyl ester + Malonyl-[acyl-carrier protein] <=> 3-Ketopimeloyl-[acp] methyl ester + CO2 + Acyl-carrier protein (R10119, EC 2.3.1.179, 2.3.1.41). Catalysed by 3-oxoacyl-[acyl-carrier-protein] synthase I: fabB; 3-oxoacyl-[acyl-carrier-protein] synthase II: fabF.
(7) 3-Ketopimeloyl-[acp] methyl ester <=> 3-Hydroxypimeloyl-[acp] methyl ester. 3-Ketopimeloyl-[acp] methyl ester + NADPH + H+ <=> 3-Hydroxypimeloyl-[acp] methyl ester + NADP+ (R10120, EC 1.1.1.100). Catalysed by 3-oxoacyl-[acyl-carrier protein] reductase: L1P08_01640, fabG, L1P08_08165, L1P08_10075.
(8) 3-Hydroxypimeloyl-[acp] methyl ester <=> Enoylpimeloyl-[acp] methyl ester. 3-Hydroxypimeloyl-[acp] methyl ester <=> Enoylpimeloyl-[acp] methyl ester + H2O (R10121, EC 4.2.1.59). Catalysed by 3-hydroxyacyl-[acyl-carrier-protein] dehydratase: fabZ.
(9) Enoylpimeloyl-[acp] methyl ester <=> Pimeloyl-[acyl-carrier protein] methyl ester. Enoylpimeloyl-[acp] methyl ester + NADPH + H+ <=> Pimeloyl-[acyl-carrier protein] methyl ester + NADP+ (R10122, EC 1.3.1.10). Catalysed by enoyl-[acyl-carrier protein] reductase I: fabI.
(10) Pimeloyl-[acyl-carrier protein] methyl ester <=> Pimeloyl-[acyl-carrier protein]. Reaction R09725. No gene is listed for this step.

C5 isoprenoid biosynthesis, non-mevalonate pathway (module M00096, partly present)
(1) D-Glyceraldehyde 3-phosphate + Pyruvate <=> 1-Deoxy-D-xylulose 5-phosphate. Pyruvate + D-Glyceraldehyde 3-phosphate <=> 1-Deoxy-D-xylulose 5-phosphate + CO2 (R05636, EC 2.2.1.7). Catalysed by 1-deoxy-D-xylulose-5-phosphate synthase: dxs (L1P08_13740).
(2) 1-Deoxy-D-xylulose 5-phosphate <=> 2-C-Methyl-D-erythritol 4-phosphate. Reaction R05688. No gene is listed for this step.
(3) 2-C-Methyl-D-erythritol 4-phosphate <=> 4-(Cytidine 5'-diphospho)-2-C-methyl-D-erythritol. 2-C-Methyl-D-erythritol 4-phosphate + CTP <=> 4-(Cytidine 5'-diphospho)-2-C-methyl-D-erythritol + Diphosphate (R05633, EC 2.7.7.60). Catalysed by 2-C-methyl-D-erythritol 4-phosphate cytidylyltransferase / 2-C-methyl-D-erythritol 2,4-cyclodiphosphate synthase: L1P08_03125.
(4) 4-(Cytidine 5'-diphospho)-2-C-methyl-D-erythritol <=> 2-Phospho-4-(cytidine 5'-diphospho)-2-C-methyl-D-erythritol. 4-(Cytidine 5'-diphospho)-2-C-methyl-D-erythritol + ATP <=> 2-Phospho-4-(cytidine 5'-diphospho)-2-C-methyl-D-erythritol + ADP (R05634, EC 2.7.1.148). Catalysed by 4-diphosphocytidyl-2-C-methyl-D-erythritol kinase: L1P08_07500.
(5) 2-Phospho-4-(cytidine 5'-diphospho)-2-C-methyl-D-erythritol <=> 2-C-Methyl-D-erythritol 2,4-cyclodiphosphate. 2-Phospho-4-(cytidine 5'-diphospho)-2-C-methyl-D-erythritol <=> 2-C-Methyl-D-erythritol 2,4-cyclodiphosphate + CMP (R05637, EC 4.6.1.12). Catalysed by 2-C-methyl-D-erythritol 4-phosphate cytidylyltransferase / 2-C-methyl-D-erythritol 2,4-cyclodiphosphate synthase: L1P08_03125.
(6) 2-C-Methyl-D-erythritol 2,4-cyclodiphosphate <=> 1-Hydroxy-2-methyl-2-butenyl 4-diphosphate. 2-C-Methyl-D-erythritol 2,4-cyclodiphosphate + 2 Reduced ferredoxin <=> 1-Hydroxy-2-methyl-2-butenyl 4-diphosphate + H2O + 2 Oxidized ferredoxin (R08689, EC 1.17.7.1). Catalysed by (E)-4-hydroxy-3-methylbut-2-enyl-diphosphate synthase: ispG (L1P08_12345). Alternatively: 1-Hydroxy-2-methyl-2-butenyl 4-diphosphate + H2O + Oxidized flavodoxin <=> 2-C-Methyl-D-erythritol 2,4-cyclodiphosphate + Reduced flavodoxin (R10859, EC 1.17.7.3). Catalysed by (E)-4-hydroxy-3-methylbut-2-enyl-diphosphate synthase: ispG.
(7) 1-Hydroxy-2-methyl-2-butenyl 4-diphosphate <=> Isopentenyl diphosphate. 1-Hydroxy-2-methyl-2-butenyl 4-diphosphate + 2 Reduced ferredoxin + 2 H+ <=> Isopentenyl diphosphate + 2 Oxidized ferredoxin + H2O (R05884, EC 1.17.7.4). Catalysed by 4-hydroxy-3-methylbut-2-en-1-yl diphosphate reductase: ispH (L1P08_07440).
(8) Isopentenyl diphosphate <=> Dimethylallyl diphosphate. Reaction R01123. No gene is listed for this step.

De novo pyrimidine biosynthesis, glutamine (+ PRPP) => UMP (module M00051, partly present)
(1) L-Glutamine <=> Carbamoyl phosphate. 2 ATP + L-Glutamine + HCO3- + H2O <=> 2 ADP + Orthophosphate + L-Glutamate + Carbamoyl phosphate (R00575, EC 6.3.5.5). Catalysed by carbamoyl-phosphate synthase large subunit: carB (L1P08_00405); carbamoyl-phosphate synthase small subunit: carA (L1P08_00485).
(2) Carbamoyl phosphate <=> N-Carbamoyl-L-aspartate. Carbamoyl phosphate + L-Aspartate <=> Orthophosphate + N-Carbamoyl-L-aspartate (R01397, EC 2.1.3.2). Catalysed by aspartate carbamoyltransferase catalytic subunit: L1P08_04315.
(3) N-Carbamoyl-L-aspartate <=> (S)-Dihydroorotate. (S)-Dihydroorotate + H2O <=> N-Carbamoyl-L-aspartate (R01993, EC 3.5.2.3). Catalysed by dihydroorotase: pyrC (L1P08_04320), L1P08_07410, L1P08_11295.
(4) (S)-Dihydroorotate <=> Orotate. (S)-Dihydroorotate + Quinone <=> Orotate + Hydroquinone (R01868, EC 1.3.5.2). Catalysed by dihydroorotate dehydrogenase: L1P08_08335.
(5) Orotate + 5-Phospho-alpha-D-ribose 1-diphosphate <=> Orotidine 5'-phosphate. Orotidine 5'-phosphate + Diphosphate <=> Orotate + 5-Phospho-alpha-D-ribose 1-diphosphate (R01870, EC 2.4.2.10). Catalysed by orotate phosphoribosyltransferase: pyrE (L1P08_06690).
(6) Orotidine 5'-phosphate <=> UMP. Orotidine 5'-phosphate <=> UMP + CO2 (R00965, EC 4.1.1.23). Catalysed by orotidine-5'-phosphate decarboxylase: pyrF (L1P08_10835).

Methionine biosynthesis, aspartate => homoserine => methionine (module M00017, partly present)
(1) L-Aspartate <=> 4-Phospho-L-aspartate. Reaction R00480 (L1P08_08655, L1P08_12835), as in step 1 of module M00016.
(2) 4-Phospho-L-aspartate <=> L-Aspartate 4-semialdehyde. Reaction R02291 (L1P08_11760), as in step 2 of module M00016.
(3) L-Aspartate 4-semialdehyde <=> L-Homoserine. L-Homoserine + NAD+ <=> L-Aspartate 4-semialdehyde + NADH + H+ (R01773, EC 1.1.1.3). Catalysed by homoserine dehydrogenase: L1P08_06440. Alternatively: L-Homoserine + NADP+ <=> L-Aspartate 4-semialdehyde + NADPH + H+ (R01775, EC 1.1.1.3). Catalysed by homoserine dehydrogenase: L1P08_06440.
(4) L-Homoserine <=> O-Succinyl-L-homoserine. Succinyl-CoA + L-Homoserine <=> CoA + O-Succinyl-L-homoserine (R01777, EC 2.3.1.46). Catalysed by homoserine O-succinyltransferase/O-acetyltransferase: metA (L1P08_05465).
(5) O-Succinyl-L-homoserine <=> L-Cystathionine. Reaction R03260. No gene is listed for this step.
